Vitamin B12 metabolism in Citrobacter freundii UCI 31
Subsystem of AGORA 1.03 Citrobacter freundii UCI 31, a genome-scale metabolic model of Citrobacter freundii UCI 31. It holds 37 reactions and 30 genes.

- ATP + Cobinamide + H+ ⇌ Adenosyl cobinamide + triphosphate(5-) in the cytosol. Cobinamide adenyltransferase (EC 2.5.1.17), encoded by (g.212102.CDS.2723 or g.212102.CDS.4476 or g.212102.CDS.3709) or (g.212102.CDS.2139 or g.212102.CDS.1192).
- Adenosyl cobinamide + ATP → Adenosyl cobinamide phosphate + ADP + H+ in the cytosol. Adenosyl cobinamide kinase (EC 2.7.1.156), encoded by g.212102.CDS.2141 or g.212102.CDS.617.
- Adenosyl cobinamide phosphate + GTP + H+ → Adenosine-GDP-cobinamide + Diphosphate in the cytosol. Adenosyl cobinamide phosphate guanyltransferase (EC 2.7.7.62), encoded by g.212102.CDS.2141.
- Adenosine-GDP-cobinamide + N1-(alpha-D-ribosyl)-5,6-dimethylbenzimidazole → Adenosylcobalamin + GMP + H+ in the cytosol. Adenosylcobalamin 5-phosphate synthase (EC 2.7.8.26), encoded by g.212102.CDS.2121.
- Adenosyl cobinamide + GTP → Adenosyl cobinamide phosphate + GDP + H+ in the cytosol. Adenosyl cobinamide kinase (GTP), encoded by g.212102.CDS.2141 or g.212102.CDS.617.
- 2 Cob(I)alamin + H+ + NAD+ ⇌ 2 Cob(II)alamin + NADH in the cytosol. NADH cobIIalamin oxidoreductase, encoded by g.212102.CDS.2359.
- 2 S-Adenosyl-L-methionine + Coproporphyrinogen III → 2 CO2 + 2 5-Deoxyadenosine + 2 L-methionine + Protoporphyrinogen IX in the cytosol. Oxygen Independent coproporphyrinogen-III oxidase (EC 1.3.98.3, 1.3.99.22), encoded by g.212102.CDS.4426.
- 3 Fumarate + Protoporphyrinogen IX → Protoporphyrin + 3 Succinate in the cytosol. protoporphyrinogen oxidase (anaerobic) (EC 1.3.3.4), encoded by g.212102.CDS.4525.
- ATP + Cob(I)yrinate a,c diamide + H+ → Adenosyl cobyrinate diamide + triphosphate(5-) in the cytosol. cob(I)yrinic acid a,c-diamide adenosyltransferase (EC 2.5.1.17), encoded by (g.212102.CDS.4476 or g.212102.CDS.2723 or g.212102.CDS.3709) or (g.212102.CDS.1192 or g.212102.CDS.2139).
- Adenosyl cobyrinate diamide + 4 ATP + 4 L-glutamine + 4 H2O → adenosyl-cobyric acid + 4 ADP + 4 L-glutamate(1-) + 4 H+ + 4 phosphate in the cytosol. adenosylcobyric acid synthase (glutamine-hydrolysing) (EC 6.3.5.10), encoded by g.212102.CDS.2804.
- adenosyl-cobyric acid + 1-Aminopropan-2-ol + ATP → Adenosyl cobinamide + ADP + H+ + phosphate in the cytosol. adenosylcobinamide-phosphate synthase (EC 6.3.1.10), encoded by g.212102.CDS.2176.
- adenosyl-cobyric acid + D-1-Aminopropan-2-ol O-phosphate + ATP → Adenosyl cobinamide phosphate + ADP + H+ + phosphate in the cytosol. adenosylcobinamide-phosphate synthase (EC 6.3.1.10), encoded by g.212102.CDS.2176.
- S-Adenosyl-L-methionine + Precorrin 3B → S-Adenosyl-L-homocysteine + 3 H+ + Precorrin 4 in the cytosol. precorrin-3B C17-methyltransferase (EC 2.1.1.131), encoded by g.212102.CDS.2170.
- S-Adenosyl-L-methionine + Precorrin 1 ⇌ S-Adenosyl-L-homocysteine + dihydrosirohydrochlorin in the cytosol. S adenosyl L methionine precorrin 1 C methyltransferase, encoded by g.212102.CDS.4840 or g.212102.CDS.1978.
- S-Adenosyl-L-methionine + Uroporphyrinogen III ⇌ S-Adenosyl-L-homocysteine + H+ + Precorrin 1 in the cytosol. S adenosyl L methionine uroporphyrinogen III C methyltransferase, encoded by g.212102.CDS.1978 or g.212102.CDS.4840.
- S-Adenosyl-L-methionine + dihydrosirohydrochlorin → S-Adenosyl-L-homocysteine + H+ + Precorrin 3 A in the cytosol. precorrin-2 C20-methyltransferase (EC 2.1.1.130), encoded by g.212102.CDS.2515.
- dihydrosirohydrochlorin + NAD+ → H+ + NADH + sirohydrochlorin in the cytosol. sirohydrochlorin dehydrogenase (NAD) (EC 1.3.1.76), no gene assigned.
- Co2+ + sirohydrochlorin → cobalt-precorrin 2 + H+ in the cytosol. sirohydrochlorin cobaltochelatase, irreversible, encoded by g.212102.CDS.2075.
- S-Adenosyl-L-methionine + cobalt-precorrin 2 → S-Adenosyl-L-homocysteine + cobalt-precorrin 3 + H+ in the cytosol. precorrin-2 C20-methyltransferase (EC 2.1.1.151), encoded by g.212102.CDS.2515.
- S-Adenosyl-L-methionine + cobalt-precorrin 3 → S-Adenosyl-L-homocysteine + cobalt-precorrin 4 in the cytosol. precorrin-3B C17-methyltransferase (EC 2.1.1.131), encoded by g.212102.CDS.2170.
- S-Adenosyl-L-methionine + cobalt-precorrin 4 → S-Adenosyl-L-homocysteine + cobalt-precorrin 5 + H+ in the cytosol. precorrin-4 C11-methyltransferase (EC 2.1.1.133), encoded by g.212102.CDS.2456.
- cobalt-precorrin 5 + H2O → acetaldehyde + Cobalt-precorrin-5b + H+ in the cytosol. Precorrin-5 C1-methyltransferase, step 1, encoded by g.212102.CDS.2367.
- S-Adenosyl-L-methionine + Cobalt-precorrin-5b → S-Adenosyl-L-homocysteine + cobalt-precorrin 6 in the cytosol. Precorrin-5 C1-methyltransferase, step 2, encoded by g.212102.CDS.2957.
- cobalt-precorrin 6 + H+ + NADPH → cobalt-dihydro-precorrin 6 + NADP+ in the cytosol. precorrin-6A reductase (EC 1.3.1.54), encoded by g.212102.CDS.2801.
- 2 S-Adenosyl-L-methionine + cobalt-dihydro-precorrin 6 → 2 S-Adenosyl-L-homocysteine + CO2 + cobalt-precorrin 8 + H+ in the cytosol. precorrin-6Y C5,15-methyltransferase (decarboxylating) (EC 2.1.1.132), encoded by g.212102.CDS.2767.
- cobalt-precorrin 8 ⇌ Cobyrinate in the cytosol. precorrin-8X methylmutase (EC 5.4.99.60), encoded by g.212102.CDS.2166 or g.212102.CDS.1553.
- 2 ATP + Cobyrinate + 2 L-glutamine + H2O → 2 ADP + Cob(II)yrinate a,c diamide + 2 L-glutamate(1-) + H+ + Diphosphate in the cytosol. Cob(II)yrinate a,c-diamide synthase (glutamine-hydrolysing), encoded by g.212102.CDS.2445.
- Fe2+ + sirohydrochlorin → 3 H+ + Siroheme in the cytosol. sirohydrochlorin ferrochelatase (EC 4.99.1.4), encoded by g.212102.CDS.4840.
- S-Adenosyl-L-methionine + Precorrin 4 → S-Adenosyl-L-homocysteine + H+ + Precorrin 5 in the cytosol. precorrin-4 C11-methyltransferase (EC 2.1.1.133), encoded by g.212102.CDS.2456.
- H+ + NADPH + Precorrin 6A → NADP+ + Precorrin 6B in the cytosol. precorrin-6A reductase (EC 1.3.1.54), encoded by g.212102.CDS.2801.
- 2 S-Adenosyl-L-methionine + Precorrin 6B → 2 S-Adenosyl-L-homocysteine + CO2 + 2 H+ + Precorrin 8 in the cytosol. precorrin-6Y C5,15-methyltransferase (decarboxylating) (EC 2.1.1.132), encoded by g.212102.CDS.2767 or g.212102.CDS.2840.
- H+ + Precorrin 8 → Hydrogenobyrinate in the cytosol. precorrin-8X methylmutase (EC 5.4.99.61), encoded by g.212102.CDS.2166 or g.212102.CDS.1553.
- 2 ATP + 2 L-glutamine + H2O + Hydrogenobyrinate → 2 ADP + 2 L-glutamate(1-) + H+ + Hydrogenobyrinate a,c diamide + Diphosphate in the cytosol. Hydrogenobyrinate  <=> Hydrogenobyrinate a,c diamide, encoded by g.212102.CDS.2445.
- ATP + Co2+ + H2O + Hydrogenobyrinate a,c diamide → ADP + Cob(II)yrinate a,c diamide + 3 H+ + phosphate in the cytosol. cobaltochelatase (EC 6.6.1.2), encoded by g.212102.CDS.4580.
- N1-(5-Phospho-alpha-D-ribosyl)-5,6-dimethylbenzimidazole + H2O → phosphate + N1-(alpha-D-ribosyl)-5,6-dimethylbenzimidazole in the cytosol. alpha-ribazole 5-phosphate phosphatase (EC 3.1.3.73), encoded by g.212102.CDS.1690.
- H+ + L-Threonine O-3-phosphate → D-1-Aminopropan-2-ol O-phosphate + CO2 in the cytosol. threonine-phosphate decarboxylase, encoded by g.212102.CDS.1301.
- 2 S-Adenosyl-L-methionine + Uroporphyrinogen III → 2 S-Adenosyl-L-homocysteine + dihydrosirohydrochlorin + H+ in the cytosol. uroporphyrinogen methyltransferase (EC 2.1.1.107), no gene assigned.